Leptolyngbya_sp.O-77 (paromita98/RECONSTRUCTION-OF-GENOME-SCALE-METABOLIC-MODEL): alkane biosynthesis I
Organism: an organism or community that the file does not name
5 reactions and 2 genes.

- H+ + Octadecanal => CO + Heptadecane in the cytosol. Octadecanal alkane-lyase (EC 4.1.99.5), encoded by NZ_AP017367_1_3481424_3480732.
- ATP + ACP + Myristic acid => PPi + H+ + AMP + Myristoyl-ACP in the cytosol. myristate-[acyl-carrier-protein] ligase (EC 6.2.1.20), encoded by NZ_AP017367_1_648663_650432.
- ATP + ACP + ddca => PPi + H+ + AMP + Dodecanoyl-ACP in the cytosol. laurate-[acyl-carrier-protein] ligase (EC 6.2.1.20), encoded by NZ_AP017367_1_648663_650432.
- ATP + ACP + Decanoate => PPi + H+ + AMP + Decanoyl-ACP in the cytosol. acyl-[acyl-carrier-protein] synthetase  (n-C10:0) (EC 6.2.1.20), encoded by NZ_AP017367_1_648663_650432.
- ATP + ACP + octanoate => PPi + H+ + AMP + Octanoyl-ACP in the cytosol. acyl-[acyl-carrier-protein] synthetase  (n-C8:0) (EC 6.2.1.20), encoded by NZ_AP017367_1_648663_650432.

Genes: NZ_AP017367_1_3481424_3480732, NZ_AP017367_1_648663_650432